Valine, leucine and isoleucine degradation in Mycoplasma genitalium M6320
Subsystem of Path2Models BMID000000142457, a genome-scale metabolic model of Mycoplasma genitalium M6320. It holds 1 reaction and 3 genes.
The model assigns no subsystems; reactions are grouped by the KEGG pathway of their KEGG reaction, so a group may be only a fragment of its pathway. Arrows are two-way because the pipeline did not curate directions.

reaction | equation | compartment | EC | gene rule | PMID
MNXR60456_i: enzyme N6-(dihydrolipoyl)lysine:NAD+ oxidoreductase | H(+) + NADH(2-) + Enzyme N6-(lipoyl)lysine <=> dihydrolipoylprotein + NAD(+) | intracellular | 1.8.1.4 | CM1_01645 or CM1_01650 or CM1_01655 | -